superpathway of 5-aminoimidazole ribonucleotide biosynthesis in an organism or community that the file does not name
Subsystem of UTI89 (PaulineGHG/aucomana), a genome-scale metabolic model of an organism or community that the file does not name. It holds 5 reactions and 5 genes.

1. Phosphoribosylamine--glycine ligase (GLYRIBONUCSYN-RXN)
   glycine + 5-phospho-β-D-ribosylamine + ATP → H+ + ADP + phosphate + N1-(5-phospho-β-D-ribosyl)glycinamide  (cytosol)
   Genes: UTI89_C3815

2. phosphoribosylglycinamide formyltransferase 2 (GARTRANSFORMYL2-RXN)
   N1-(5-phospho-β-D-ribosyl)glycinamide + formate + ATP → H+ + N2-formyl-N1-(5-phospho-β-D-ribosyl)glycinamide + ADP + phosphate  (cytosol)
   Genes: UTI89_C2052

3. phosphoribosylformyl-glycineamide synthetase (FGAMSYN-RXN)
   ATP + L-glutamine + N2-formyl-N1-(5-phospho-β-D-ribosyl)glycinamide + H2O → H+ + L-glutamate + ADP + phosphate + 2-(formamido)-N1-(5-phospho-β-D-ribosyl)acetamidine  (cytosol)
   Genes: UTI89_C2877

4. phosphoribosylaminoimidazole synthetase (AIRS-RXN)
   ATP + 2-(formamido)-N1-(5-phospho-β-D-ribosyl)acetamidine → H+ + ADP + phosphate + 5-amino-1-(5-phospho-β-D-ribosyl)imidazole  (cytosol)
   Genes: UTI89_C2815

5. amidophosphoribosyltransferase = PRPP amidotransferase (PRPPAMIDOTRANS-RXN)
   5-phospho-β-D-ribosylamine + L-glutamate + diphosphate ⇌ 5-phospho-α-D-ribose 1-diphosphate + L-glutamine + H2O  (cytosol)
   Genes: UTI89_C2596

Genes: UTI89_C2815, UTI89_C2877, UTI89_C2052, UTI89_C3815, UTI89_C2596